Pentose phosphate pathway - Burkholderia pseudomallei K96243
KEGG pathway bps00030
Organism: Burkholderia pseudomallei K96243 (Prokaryotes > Bacteria > Betaproteobacteria > Burkholderia)
The steps and any description are KEGG's general ones. This genome's genes are matched to them by orthology.
Class: Metabolism > Carbohydrate metabolism

[Pentose phosphate pathway (Pentose phosphate cycle) (module M00004, complete in this genome)]
1) beta-D-Glucose 6-phosphate => D-Glucono-1,5-lactone 6-phosphate. beta-D-Glucose 6-phosphate + NADP+ <=> D-Glucono-1,5-lactone 6-phosphate + NADPH + H+ (R02736, EC 1.1.1.363, 1.1.1.49). Catalysed by glucose-6-phosphate 1-dehydrogenase: zwf (BPSL2612). Alternatively: beta-D-Glucose 6-phosphate + NAD+ <=> D-Glucono-1,5-lactone 6-phosphate + NADH + H+ (R10907, EC 1.1.1.363). Catalysed by glucose-6-phosphate 1-dehydrogenase: zwf.
2) D-Glucono-1,5-lactone 6-phosphate => 6-Phospho-D-gluconate. D-Glucono-1,5-lactone 6-phosphate + H2O <=> 6-Phospho-D-gluconate (R02035, EC 3.1.1.31). Catalysed by 6-phosphogluconolactonase: pgl (BPSL2613); 6-phosphogluconolactonase: BPSL1108.
3) 6-Phospho-D-gluconate => D-Ribulose 5-phosphate. 6-Phospho-D-gluconate + NADP+ <=> D-Ribulose 5-phosphate + CO2 + NADPH + H+ (R01528, EC 1.1.1.44). Catalysed by 6-phosphogluconate dehydrogenase: gnd (BPSS1749). Alternatively: 6-Phospho-D-gluconate + NAD+ <=> D-Ribulose 5-phosphate + CO2 + NADH + H+ (R10221, EC 1.1.1.343). Catalysed by 6-phosphogluconate dehydrogenase: gnd.
4) D-Ribulose 5-phosphate <=> D-Xylulose 5-phosphate (R01529, EC 5.1.3.1). Catalysed by ribulose-phosphate 3-epimerase: BPSL3048.
5) From the product of step 3: D-Ribulose 5-phosphate <=> D-Ribose 5-phosphate. D-Ribose 5-phosphate <=> D-Ribulose 5-phosphate (R01056, EC 5.3.1.6). Catalysed by ribose 5-phosphate isomerase A: rpiA (BPSL1871); ribose 5-phosphate isomerase B: BPSS0254.
6) D-Ribose 5-phosphate + D-Xylulose 5-phosphate <=> Sedoheptulose 7-phosphate + D-Glyceraldehyde 3-phosphate. Sedoheptulose 7-phosphate + D-Glyceraldehyde 3-phosphate <=> D-Ribose 5-phosphate + D-Xylulose 5-phosphate (R01641, EC 2.2.1.1). Catalysed by transketolase: tktA (BPSL2953), BPSL2223, BPSL2222.
7) Sedoheptulose 7-phosphate + D-Glyceraldehyde 3-phosphate <=> D-Erythrose 4-phosphate + D-Fructose 6-phosphate (R08575, EC 2.2.1.2). Catalysed by transaldolase: talB (BPSL1095).
8) D-Erythrose 4-phosphate + D-Xylulose 5-phosphate <=> D-Fructose 6-phosphate + D-Glyceraldehyde 3-phosphate. D-Fructose 6-phosphate + D-Glyceraldehyde 3-phosphate <=> D-Erythrose 4-phosphate + D-Xylulose 5-phosphate (R01067, EC 2.2.1.1). Catalysed by transketolase: tktA, BPSL2223, BPSL2222.
9) D-Fructose 6-phosphate <=> alpha-D-Glucose 6-phosphate. alpha-D-Glucose 6-phosphate <=> D-Fructose 6-phosphate (R13199, EC 5.3.1.9). Catalysed by glucose-6-phosphate isomerase: pgi (BPSL1413).
10) alpha-D-Glucose 6-phosphate <=> beta-D-Glucose 6-phosphate (R02739, EC 5.3.1.9). Catalysed by glucose-6-phosphate isomerase: pgi.

[Entner-Doudoroff pathway, glucose-6P => glyceraldehyde-3P + pyruvate (module M00008, complete in this genome)]
1) beta-D-Glucose 6-phosphate => D-Glucono-1,5-lactone 6-phosphate. Reaction R02736 (zwf), as in step 1 of module M00004.
2) D-Glucono-1,5-lactone 6-phosphate => 6-Phospho-D-gluconate. Reaction R02035 (pgl, BPSL1108), as in step 2 of module M00004.
3) 6-Phospho-D-gluconate => 2-Dehydro-3-deoxy-6-phospho-D-gluconate. 6-Phospho-D-gluconate <=> 2-Dehydro-3-deoxy-6-phospho-D-gluconate + H2O (R02036, EC 4.2.1.12). Catalysed by phosphogluconate dehydratase: edd (BPSL2932).
4) 2-Dehydro-3-deoxy-6-phospho-D-gluconate <=> D-Glyceraldehyde 3-phosphate + Pyruvate (R05605, EC 4.1.2.14). Catalysed by 2-dehydro-3-deoxyphosphogluconate aldolase / (4S)-4-hydroxy-2-oxoglutarate aldolase: eda (BPSL2931).

[Formaldehyde assimilation, ribulose monophosphate pathway (module M00345, partly present)]
1) D-Ribulose 5-phosphate + Formaldehyde <=> D-arabino-Hex-3-ulose 6-phosphate. Reaction R05338. No gene is listed for this step.
2) D-arabino-Hex-3-ulose 6-phosphate <=> D-Fructose 6-phosphate. Reaction R05339. No gene is listed for this step.
3) D-Fructose 6-phosphate => D-Fructose 1,6-bisphosphate. ATP + D-Fructose 6-phosphate <=> ADP + D-Fructose 1,6-bisphosphate (R00756, EC 2.7.1.11). Catalysed by 6-phosphofructokinase 2: BPSS1957.
4) D-Fructose 1,6-bisphosphate <=> D-Glyceraldehyde 3-phosphate. D-Fructose 1,6-bisphosphate <=> Glycerone phosphate + D-Glyceraldehyde 3-phosphate (R01068, EC 4.1.2.13). Catalysed by fructose-bisphosphate aldolase, class II: cbbA (BPSL0798).

[Further reactions]
D-Ribose 5-phosphate <=> 5-Phospho-alpha-D-ribose 1-diphosphate. ATP + D-Ribose 5-phosphate <=> AMP + 5-Phospho-alpha-D-ribose 1-diphosphate (R01049, EC 2.7.6.1). Catalysed by ribose-phosphate pyrophosphokinase: prs (BPSL0521).
2-Dehydro-3-deoxy-D-gluconate => 2-Dehydro-3-deoxy-6-phospho-D-gluconate. ATP + 2-Dehydro-3-deoxy-D-gluconate <=> ADP + 2-Dehydro-3-deoxy-6-phospho-D-gluconate (R01541, EC 2.7.1.45). Catalysed by 2-dehydro-3-deoxygluconokinase: BPSL1575, BPSL1539.
D-Fructose 1,6-bisphosphate => D-Fructose 6-phosphate. D-Fructose 1,6-bisphosphate + H2O <=> D-Fructose 6-phosphate + Orthophosphate (R00762, EC 3.1.3.11). Catalysed by fructose-1,6-bisphosphatase I: fbp (BPSL2547).
alpha-D-Glucose 6-phosphate <=> beta-D-Fructose 6-phosphate (R02740, EC 5.3.1.9). Catalysed by glucose-6-phosphate isomerase: pgi.
D-Gluconic acid => 6-Phospho-D-gluconate. ATP + D-Gluconic acid <=> ADP + 6-Phospho-D-gluconate (R01737, EC 2.7.1.12). Catalysed by gluconokinase: BPSL2929.
D-Gluconic acid <=> 2-Keto-D-gluconic acid. D-Gluconic acid + NADP+ <=> 2-Keto-D-gluconic acid + NADPH + H+ (R01739, EC 1.1.1.215). Catalysed by glyoxylate/hydroxypyruvate/2-ketogluconate reductase: tkrA (BPSL1577), BPSL2459.
D-Glucose => D-Glucono-1,5-lactone. D-Glucose + Quinone <=> D-Glucono-1,5-lactone + Hydroquinone (R00305, EC 1.1.5.9). Catalysed by glucose dehydrogenase: BPSS0976.
D-Glucono-1,5-lactone => D-Gluconic acid. D-Glucono-1,5-lactone + H2O <=> D-Gluconic acid (R01519, EC 3.1.1.17). Catalysed by gluconolactonase: BPSS0035.
D-Ribose <=> D-Ribose 5-phosphate. ATP + D-Ribose <=> ADP + D-Ribose 5-phosphate (R01051, EC 2.7.1.15). Catalysed by ribokinase: BPSL1830, BPSS0853.
alpha-D-Ribose 1-phosphate <=> D-Ribose 5-phosphate (R01057, EC 5.4.2.2). Catalysed by phosphomannomutase / phosphoglucomutase: pgm (BPSL2666).
2-Deoxy-D-ribose 5-phosphate <=> D-Glyceraldehyde 3-phosphate. 2-Deoxy-D-ribose 5-phosphate <=> D-Glyceraldehyde 3-phosphate + Acetaldehyde (R01066, EC 4.1.2.4). Catalysed by deoxyribose-phosphate aldolase: deoC (BPSS1962).
Deoxyribose <=> 2-Deoxy-D-ribose 5-phosphate. 2-Deoxy-D-ribose 5-phosphate + ADP <=> Deoxyribose + ATP (R02750, EC 2.7.1.15, 2.7.1.229). Catalysed by ribokinase: BPSL1830, BPSS0853.
D-Ribose 1,5-bisphosphate => 5-Phospho-alpha-D-ribose 1-diphosphate. D-Ribose 1,5-bisphosphate + ATP <=> 5-Phospho-alpha-D-ribose 1-diphosphate + ADP (R06836, EC 2.7.4.23). Catalysed by ribose 1,5-bisphosphokinase: phnN (BPSL2860).

[Modules complete in this genome]
Pentose phosphate pathway (Pentose phosphate cycle) (M00004)
PRPP biosynthesis, ribose-5P => PRPP (M00005)
Pentose phosphate pathway, oxidative phase, glucose-6P => ribulose-5P (M00006)
Pentose phosphate pathway, non-oxidative phase, fructose-6P => ribose-5P (M00007)
Entner-Doudoroff pathway, glucose-6P => glyceraldehyde-3P + pyruvate (M00008)
